Histidine metabolism in Streptococcus agalactiae BSU108
Subsystem of AGORA2 Streptococcus agalactiae BSU108, a genome-scale metabolic model of Streptococcus agalactiae BSU108, version 2.01. It holds 12 reactions and 4 genes.

1. ATP phosphoribosyltransferase (ATPPRT), EC 2.4.2.17
   ATP + 5-Phospho-alpha-D-ribose 1-diphosphate → Diphosphate + 1-(5-Phosphoribosyl)-ATP  (cytosol)

2. phosphoribosyl-ATP pyrophosphatase (PRATPP), EC 3.6.1.31
   H2O + 1-(5-Phosphoribosyl)-ATP → H+ + Diphosphate + 1-(5-Phosphoribosyl)-AMP  (cytosol)

3. phosphoribosyl-AMP cyclohydrolase (PRAMPC), EC 3.5.4.19
   H2O + 1-(5-Phosphoribosyl)-AMP → 1-(5-Phosphoribosyl)-5-[(5-phosphoribosylamino)methylideneamino]imidazole-4-carboxamide  (cytosol)

4. 1-(5-phosphoribosyl)-5-[(5-phosphoribosylamino)methylideneamino)imidazole-4-carboxamide isomerase (PRMICI), EC 5.3.1.16
   1-(5-Phosphoribosyl)-5-[(5-phosphoribosylamino)methylideneamino]imidazole-4-carboxamide ⇌ 5-[(5-phospho-1-deoxyribulos-1-ylamino)methylideneamino]-1-(5-phosphoribosyl)imidazole-4-carboxamide  (cytosol)

5. Imidazole-glycerol-3-phosphate synthase (IG3PS), EC 2.4.2.-
   L-glutamine + 5-[(5-phospho-1-deoxyribulos-1-ylamino)methylideneamino]-1-(5-phosphoribosyl)imidazole-4-carboxamide → 5-Amino-1-(5-Phospho-D-ribosyl)imidazole-4-carboxamide + D-erythro-1-(Imidazol-4-yl)glycerol 3-phosphate + L-glutamate + H+  (cytosol)

6. imidazoleglycerol-phosphate dehydratase (IGPDH), EC 4.2.1.19
   D-erythro-1-(Imidazol-4-yl)glycerol 3-phosphate → H2O + 3-(Imidazol-4-yl)-2-oxopropyl phosphate  (cytosol)

7. Histidinol-phosphate aminotransferase (EC 2.6.1.9) (HSTPTr)
   2-Oxoglutarate + L-Histidinol phosphate ⇌ L-glutamate + 3-(Imidazol-4-yl)-2-oxopropyl phosphate  (cytosol)

8. formimidoylglutamase (FGLU), EC 3.5.3.8
   N-Formimidoyl-L-glutamate + H2O + H+ → Formamide + L-glutamate  (cytosol)
   Genes: SAG0109_RS118635

9. histidinol-phosphatase (HISTP), EC 3.1.3.15
   H2O + L-Histidinol phosphate → L-Histidinol + phosphate  (cytosol)

10. histidinol dehydrogenase (HISTD), EC 1.1.1.23
   H2O + L-Histidinol + 2 NAD+ → 3 H+ + L-histidine + 2 NADH  (cytosol)

11. Histidine Decarboxylase (HISDC), EC 4.1.1.22, 4.1.1.28
   H+ + L-histidine → CO2 + Histamine  (cytosol)
   Genes: SAG0109_RS112670 or ppc [WP_000019271.1]

12. N-Formyl-L-aspartate amidohydrolase (NFASPAH)
   H2O + N-Formyl-L-aspartate ⇌ L-aspartate + Formate  (cytosol)
   Genes: SAG0109_RS116850